One subsystem of unknown_taxon_SEED_model (freiburgermsu/CommScores), a genome-scale metabolic model of an organism or community that the file does not name: 3 reactions and 12 genes.
The model file names no subsystems; reactions are grouped by the subsystem or pathway that their identifiers have in BiGG, VMH, KEGG or MetaCyc, so a group may be only a fragment of its pathway.

reaction | equation | compartment | EC | gene rule | PMID
L aspartate 1 carboxy lyase beta alanine forming | L-Aspartate + H+ => CO2 + beta-Alanine | cytosol | 4.1.1.11, 4.1.1.15 | EA_S1_assembly.RAST.CDS.1182 or EA_S1_assembly.RAST.CDS.1182_mRNA | -
3 aminopropanal NAD plus oxidoreductase | NADH + 2 H+ + beta-Alanine <=> H2O + NAD + 3-Aminopropanal | cytosol | 1.2.1.-, 1.2.1.19, 1.2.1.3 | EA_S1_assembly.RAST.CDS.2105 or EA_S1_assembly.RAST.CDS.2105_mRNA or EA_S1_assembly.RAST.CDS.2996 or EA_S1_assembly.RAST.CDS.2996_mRNA or EA_S1_assembly.RAST.CDS.3345 or EA_S1_assembly.RAST.CDS.3345_mRNA or EA_S1_assembly.RAST.CDS.4041 or EA_S1_assembly.RAST.CDS.4041_mRNA | -
Pantoate beta alanine ligase AMP forming | ATP + beta-Alanine + Pantoate => PPi + AMP + 2 H+ + PAN | cytosol | 6.3.2.1 | EA_S1_assembly.RAST.CDS.1181 or EA_S1_assembly.RAST.CDS.1181_mRNA | -

Genes: EA_S1_assembly.RAST.CDS.1182, EA_S1_assembly.RAST.CDS.1182_mRNA, EA_S1_assembly.RAST.CDS.2105, EA_S1_assembly.RAST.CDS.2105_mRNA, EA_S1_assembly.RAST.CDS.2996, EA_S1_assembly.RAST.CDS.2996_mRNA, EA_S1_assembly.RAST.CDS.3345, EA_S1_assembly.RAST.CDS.3345_mRNA, EA_S1_assembly.RAST.CDS.4041, EA_S1_assembly.RAST.CDS.4041_mRNA, EA_S1_assembly.RAST.CDS.1181, EA_S1_assembly.RAST.CDS.1181_mRNA

Subsystem: beta-Alanine metabolism